Nucleotide Salvage Pathway in an organism or community that the file does not name
Subsystem of SRR9275234.asm1 (Gibbons-Lab/2021_microbiome_course_data), a genome-scale metabolic model of an organism or community that the file does not name. It holds 120 reactions and 59 genes.
The model file names no subsystems; reactions are grouped by the subsystem or pathway that their identifiers have in BiGG, VMH, KEGG or MetaCyc, so a group may be only a fragment of its pathway.

reaction | equation | compartment | EC | gene rule | PMID
3'-nucleotidase (UMP) (periplasm) | 3 UMP + H2O → Phosphate + Uridine | periplasm | 3.1.3.6 | k141_891_3 | -
3'-nucleotidase (CMP) (periplasm) | 3 CMP + H2O → Cytidine + Phosphate | periplasm | 3.1.3.6 | k141_423_4 or k141_891_3 | -
3'-nucleotidase (AMP) (periplasm) | 3 AMP + H2O → Adenosine + Phosphate | periplasm | 3.1.3.6 | k141_423_4 or k141_891_3 | -
3'-nucleotidase (GMP) (periplasm) | Guanosine 3 phosphate + H2O → Guanosine + Phosphate | periplasm | 3.1.3.6 | k141_891_3 | -
Adenylate kinase | AMP + ATP ⇌ 2 ADP | cytosol | 2.7.4.3 | k141_741_14 | -
Adentylate kinase (GTP) | AMP + GTP ⇌ ADP + GDP | cytosol | 2.7.4.10, 2.7.4.4 | k141_741_14 | -
Adenylate cyclase | ATP → CAMP + Diphosphate | cytosol | 4.6.1.1 | - | -
3',5'-cyclic-nucleotide phosphodiesterase | CAMP + H2O → AMP + H+ | cytosol | 3.1.4.17, 3.1.4.53 | k141_545_16 | -
ADPribose diphosphatase | ADPribose + H2O → AMP + 2 H+ + Alpha-D-Ribose 5-phosphate | cytosol | 3.6.1.13 | k141_648_5 | -
AMP nucleosidase | AMP + H2O → Adenine + Alpha-D-Ribose 5-phosphate | cytosol | 3.2.2.4 | k141_170_2 | -
Adenine phosphoribosyltransferase | Adenine + 5-Phospho-alpha-D-ribose 1-diphosphate → AMP + Diphosphate | cytosol | 2.4.2.7, 2.4.2.8 | k141_69_3 or k141_710_54 or k141_741_13 or k141_839_4 | -
Purine-nucleoside phosphorylase (Adenosine) | Adenosine + Phosphate ⇌ Adenine + Alpha-D-Ribose 1-phosphate | cytosol | 2.4.2.1 | k141_672_5 or k141_794_1 | -
Purine-nucleoside phosphorylase (Deoxyadenosine) | Deoxyadenosine + Phosphate ⇌ 2-Deoxy-D-ribose 1-phosphate + Adenine | cytosol | 2.4.2.1 | k141_672_5 or k141_794_1 | -
Deoxyuridine phosphorylase | Deoxyuridine + Phosphate ⇌ 2-Deoxy-D-ribose 1-phosphate + Uracil | cytosol | 2.4.2.1, 2.4.2.2, 2.4.2.3, 2.4.2.4 | k141_672_5 or k141_794_1 | -
Purine-nucleoside phosphorylase (Deoxyguanosine) | Deoxyguanosine + Phosphate ⇌ 2-Deoxy-D-ribose 1-phosphate + Guanine | cytosol | 2.4.2.1, 2.4.2.4 | k141_672_5 or k141_794_1 | -
Purine-nucleoside phosphorylase (Deoxyinosine) | Deoxyinosine + Phosphate ⇌ 2-Deoxy-D-ribose 1-phosphate + Hypoxanthine | cytosol | 2.4.2.1, 2.4.2.4 | k141_672_5 or k141_794_1 | -
Thymidine phosphorylase | Phosphate + Thymidine ⇌ 2-Deoxy-D-ribose 1-phosphate + Thymine | cytosol | 2.4.2.2, 2.4.2.4 | k141_672_5 | -
Hypoxanthine phosphoribosyltransferase (Hypoxanthine) | Hypoxanthine + 5-Phospho-alpha-D-ribose 1-diphosphate → IMP + Diphosphate | cytosol | 2.4.2.8 | k141_741_13 | -
5'-nucleotidase (IMP) | H2O + IMP → Inosine + Phosphate | cytosol | 3.1.3.5, 3.1.3.99 | k141_423_4 | -
Purine-nucleoside phosphorylase (Inosine) | Inosine + Phosphate ⇌ Hypoxanthine + Alpha-D-Ribose 1-phosphate | cytosol | 2.4.2.1, 2.4.2.15 | k141_672_5 or k141_794_1 | -
Purine-nucleoside phosphorylase (Guanosine) | Guanosine + Phosphate ⇌ Guanine + Alpha-D-Ribose 1-phosphate | cytosol | 2.4.2.1, 2.4.2.15 | k141_672_5 or k141_794_1 | -
Guanine deaminase | Guanine + H2O + H+ → Ammonium + Xanthine | cytosol | 3.5.4.3 | k141_747_33 | -
Purine-nucleoside phosphorylase (Xanthosine) | Phosphate + Xanthosine ⇌ Alpha-D-Ribose 1-phosphate + Xanthine | cytosol | 2.4.2.-, 2.4.2.1 | k141_672_5 | -
Xanthine phosphoribosyltransferase | 5-Phospho-alpha-D-ribose 1-diphosphate + Xanthine → Diphosphate + Xanthosine 5'-phosphate | cytosol | 2.4.2.22, 2.4.2.8 | k141_69_3 or k141_741_13 | -
5'-nucleotidase (XMP) | H2O + Xanthosine 5'-phosphate → Phosphate + Xanthosine | cytosol | 3.1.3.5 | k141_135_11 or k141_423_4 | -
Guanine phosphoribosyltransferase | Guanine + 5-Phospho-alpha-D-ribose 1-diphosphate → GMP + Diphosphate | cytosol | 2.4.2.22, 2.4.2.7, 2.4.2.8 | k141_710_54 or k141_741_13 or k141_839_4 | -
Guanylate kinase (GMP:ATP) | ATP + GMP ⇌ ADP + GDP | cytosol | 2.7.4.8 | k141_746_10 | -
5'-nucleotidase (GMP) | GMP + H2O → Guanosine + Phosphate | cytosol | 3.1.3.5 | k141_135_11 or k141_423_4 | -
Dihydrouracil dehydrogenase (NAD) | 5,6-dihydrouracil + NAD+ ⇌ H+ + NADH + Uracil | cytosol | 1.3.1.1 | k141_384_5 | -
Uracil phosphoribosyltransferase | 5-Phospho-alpha-D-ribose 1-diphosphate + Uracil → Diphosphate + UMP | cytosol | 2.4.2.9 | k141_386_10 | -
5'-nucleotidase (UMP) | H2O + UMP → Phosphate + Uridine | cytosol | 3.1.3.5 | k141_135_11 or k141_423_4 | -
Uridine kinase  ATPUridine | ATP + Uridine → ADP + H+ + UMP | cytosol | 2.7.1.213, 2.7.1.48 | k141_257_1 or k141_875_27 | -
UMP kinase | ATP + UMP ⇌ ADP + UDP | cytosol | 2.7.4.14, 2.7.4.22, 2.7.4.4 | k141_384_3 or k141_476_10 or k141_735_13 or (k141_476_10 and k141_735_13) | -
Uridine kinase (GTP:Uridine) | GTP + Uridine → GDP + H+ + UMP | cytosol | 2.7.1.48 | k141_257_1 or k141_875_27 | -
Ap4A synthetase | 2 ATP + H+ → P1,P4-Bis(5'-adenosyl) tetraphosphate + Diphosphate | cytosol | 2.7.7 | k141_405_6 or k141_609_1 | -
Ap4A hydrolase | P1,P4-Bis(5'-adenosyl) tetraphosphate + H2O → 2 ADP + 2 H+ | cytosol | 3.6.1.41 | - | -
ATP amine hydrolysis (spontaneous) | ATP + H2O + H+ → ITP + Ammonium | cytosol | 3.5.4.17, 3.5.4.18 | none (spontaneous) | -
Adentylate kinase (ITP) | AMP + ITP ⇌ ADP + IDP | cytosol | - | k141_741_14 | -
Nucleoside-triphosphatase (ITP) | H2O + ITP → H+ + IDP + Phosphate | cytosol | 3.6.1.5 | k141_720_1 | -
Nucleoside triphosphate pyrophosphorylase (itp) | H2O + ITP → H+ + IMP + Diphosphate | cytosol | 3.6.1.-, 3.6.1.8, 3.6.1.9 | k141_662_1 or k141_891_11 | -
Cytosine deaminase | Cytosine + H2O + H+ → Ammonium + Uracil | cytosol | 3.5.4.1 | k141_735_5 | -
Cytidylate kinase (CMP) | ATP + CMP ⇌ ADP + CDP | cytosol | 2.7.4.14, 2.7.4.25 | k141_384_3 or k141_476_10 | -
Nucleoside-diphosphate kinase (ATP:CDP) | ATP + CDP ⇌ ADP + CTP | cytosol | 2.7.4.6 | k141_370_20 or k141_741_14 | -
Nucleoside-triphosphatase (CTP) | CTP + H2O → CDP + H+ + Phosphate | cytosol | 3.6.1.15, 3.6.1.5 | k141_720_1 | -
Pyruvate kinase(4) | CDP + H+ + Phosphoenolpyruvate → CTP + Pyruvate | cytosol | 2.7.1.40 | k141_179_7 | -
Nucleoside triphosphate pyrophosphorylase (ctp) | CTP + H2O → CMP + H+ + Diphosphate | cytosol | 3.6.1.65, 3.6.1.8, 3.6.1.9 | k141_662_1 or k141_835_6 | -
Ribonucleoside triphosphate reductase  CTP | CTP + Reduced thioredoxin → DCTP + H2O + Oxidized thioredoxin | cytosol | 1.17.4.2 | k141_287_17 or k141_746_21 or (k141_746_20 and k141_746_21) | -
DCTP deaminase | DCTP + H2O + H+ → DUTP + Ammonium | cytosol | 3.5.4.13 | k141_674_3 | -
DUTP diphosphatase | DUTP + H2O → DUMP + H+ + Diphosphate | cytosol | 3.6.1.-, 3.6.1.23, 3.6.1.9 | k141_445_1 or k141_662_1 | -
5'-nucleotidase (dUMP) | DUMP + H2O → Deoxyuridine + Phosphate | cytosol | 3.1.3.5, 3.1.3.89 | k141_135_11 or k141_423_4 | -
Deoxyuridine kinase (ATP:Deoxyuridine) | ATP + Deoxyuridine → ADP + DUMP + H+ | cytosol | 2.7.1.145, 2.7.1.21 | k141_681_9 | -
Thymidylate synthase | DUMP + 5,10-Methylenetetrahydrofolate → 7,8-Dihydrofolate + DTMP | cytosol | 2.1.1.45 | k141_593_3 | -
DTMP kinase | ATP + DTMP ⇌ ADP + DTDP | cytosol | 2.7.4.12, 2.7.4.13, 2.7.4.9 | - | -
Nucleoside-diphosphate kinase (ATP:dTDP) | ATP + DTDP ⇌ ADP + DTTP | cytosol | 2.7.4.6 | k141_370_20 or k141_741_14 | -
Nucleoside triphosphate pyrophosphorylase (dttp) | DTTP + H2O → DTMP + H+ + Diphosphate | cytosol | 3.6.1.19, 3.6.1.9 | k141_662_1 or k141_821_6 | -
5'-nucleotidase (dTMP) | DTMP + H2O → Phosphate + Thymidine | cytosol | 3.1.3.35, 3.1.3.5, 3.1.3.89 | k141_135_11 or k141_423_4 | -
Thymidine kinase (ATP:thymidine) | ATP + Thymidine → ADP + DTMP + H+ | cytosol | 2.7.1.145, 2.7.1.21 | k141_681_9 | -
Uridylate kinase (dUMP) | ATP + DUMP ⇌ ADP + DUDP | cytosol | 2.7.4.13, 2.7.4.4, 2.7.4.9 | k141_476_10 or k141_735_13 | -
Nucleoside-diphosphate kinase (ATP:dUDP) | ATP + DUDP ⇌ ADP + DUTP | cytosol | 2.7.4.6 | k141_370_20 or k141_741_14 | -
Nucleoside-diphosphate kinase (ATP:dCDP) | ATP + DCDP ⇌ ADP + DCTP | cytosol | 2.7.4.6 | k141_370_20 or k141_741_14 | -
Nucleoside triphosphate pyrophosphorylase (dctp) | DCTP + H2O → DCMP + H+ + Diphosphate | cytosol | 3.6.1.12, 3.6.1.65, 3.6.1.9 | k141_662_1 or k141_835_6 | -
Cytidylate kinase (dCMP) | ATP + DCMP ⇌ ADP + DCDP | cytosol | 2.7.4.13, 2.7.4.14, 2.7.4.25 | k141_476_10 | -
5'-nucleotidase (dCMP) | DCMP + H2O → Deoxycytidine + Phosphate | cytosol | 3.1.3.5, 3.1.3.89 | k141_135_11 or k141_423_4 | -
Deoxycytidine deaminase | Deoxycytidine + H2O + H+ → Deoxyuridine + Ammonium | cytosol | 3.5.4.5 | k141_674_3 | -
Ribonucleoside-triphosphate reductase (CTP) (flavodoxin) | CTP + Flavodoxin (reduced) - obsolete → DCTP + Flavodoxin (oxidized) - obsolete + H2O | cytosol | - | k141_746_21 or (k141_420_1 and k141_746_21) or (k141_746_21 and k141_932_10) | -
Ribonucleoside-diphosphate reductase (CDP) | CDP + Reduced thioredoxin → DCDP + H2O + Oxidized thioredoxin | cytosol | 1.17.4.1 | k141_287_17 or k141_314_1 or k141_463_31 or k141_904_8 | -
Diguanylate cyclase | 2 GTP → Cyclic diguanosine monophosphate + 2 Diphosphate | cytosol | - | k141_24_2 or k141_6_6 or k141_787_2 or k141_807_10 or k141_932_3 | -
GTP diphosphohydrolase | GTP + 2 H2O → GMP + 2 H+ + 2 Phosphate | cytosol | 3.6.1.5 | k141_212_1 | -
GTP amine hydrolysis (spontaneous) | GTP + H2O + H+ → Ammonium + XTP | cytosol | - | none (spontaneous) | -
Nucleoside triphosphate pyrophosphorylase (xtp) | H2O + XTP → H+ + Diphosphate + Xanthosine 5'-phosphate | cytosol | 3.6.1.-, 3.6.1.66 | k141_662_1 or k141_891_11 | -
Guanylate cyclase | GTP → 3',5'-Cyclic GMP + Diphosphate | cytosol | 4.6.1.1, 4.6.1.2 | k141_932_3 | -
3',5'-cyclic-nucleotide phosphodiesterase | 3',5'-Cyclic GMP + H2O → GMP + H+ | cytosol | 3.1.4.17, 3.1.4.35 | k141_545_16 | -
Linear diguanylate phosphodiesterase | 5-Phosphoguanylyl(3->5)guanosine + H2O → 2 GMP + H+ | cytosol | - | - | -
Nucleoside-diphosphate kinase (ATP:GDP) | ATP + GDP ⇌ ADP + GTP | cytosol | 2.7.4.6 | k141_370_20 or k141_741_14 | -
Nucleoside-diphosphate kinase (ATP:UDP) | ATP + UDP ⇌ ADP + UTP | cytosol | 2.7.4.6 | k141_370_20 or k141_741_14 | -
Nucleoside triphosphate pyrophosphorylase (utp) | H2O + UTP → H+ + Diphosphate + UMP | cytosol | 3.6.1.8, 3.6.1.9 | k141_662_1 or k141_821_6 | -
Ribonucleoside triphosphate reductase  UTP | Reduced thioredoxin + UTP → DUTP + H2O + Oxidized thioredoxin | cytosol | 1.17.4.2 | k141_287_17 or k141_746_21 or (k141_746_20 and k141_746_21) | -
Ribonucleoside-triphosphate reductase (UTP) (flavodoxin) | Flavodoxin (reduced) - obsolete + UTP → DUTP + Flavodoxin (oxidized) - obsolete + H2O | cytosol | - | k141_746_21 or (k141_420_1 and k141_746_21) or (k141_746_21 and k141_932_10) | -
Nicotinate-nucleotide adenylyltransferase | ATP + H+ + Nicotinate D-ribonucleotide ⇌ Deamino-NAD+ + Diphosphate | cytosol | 2.7.7.1, 2.7.7.18 | k141_746_9 | -
5'-nucleotidase (XMP) | H2O + Xanthosine 5'-phosphate → Phosphate + Xanthosine | periplasm | 3.1.3.5 | k141_135_11 | -
5'-nucleotidase (dIMP) (periplasm) | DIMP C10H12N4O7P + H2O → Deoxyinosine + Phosphate | periplasm | - | k141_135_11 | -
5'-nucleotidase (dUMP) | DUMP + H2O → Deoxyuridine + Phosphate | periplasm | 3.1.3.5, 3.1.3.89 | k141_135_11 | -
5'-nucleotidase (UMP) | H2O + UMP → Phosphate + Uridine | periplasm | 3.1.3.5 | k141_135_11 or k141_891_3 | -
5'-nucleotidase (dCMP) | DCMP + H2O → Deoxycytidine + Phosphate | periplasm | 3.1.3.5, 3.1.3.89 | k141_135_11 | -
5'-nucleotidase (CMP) | CMP + H2O → Cytidine + Phosphate | cytosol | 3.1.3.5, 3.1.3.91 | k141_135_11 or k141_423_4 | -
ATP:cytidine 5'-phosphotransferase | ATP + Cytidine → ADP + CMP + H+ | cytosol | 2.7.1.213, 2.7.1.48 | k141_257_1 or k141_875_27 | -
Cytidine kinase (GTP) | Cytidine + GTP → CMP + GDP + H+ | cytosol | 2.7.1.213, 2.7.1.48 | k141_257_1 or k141_875_27 | -
5'-nucleotidase (dTMP) | DTMP + H2O → Phosphate + Thymidine | periplasm | 3.1.3.35, 3.1.3.5, 3.1.3.89 | k141_135_11 | -
5'-nucleotidase (dAMP) | DAMP + H2O → Deoxyadenosine + Phosphate | periplasm | 3.1.3.5, 3.1.3.89 | k141_135_11 | -
5'-nucleotidase (AMP) | AMP + H2O → Adenosine + Phosphate | cytosol | 3.1.3.5 | k141_135_11 or k141_423_4 | -
Adenosine deaminase | Adenosine + H2O + H+ → Inosine + Ammonium | cytosol | 3.5.4.4 | k141_735_5 | -
Adenosine kinase | Adenosine + ATP → ADP + AMP + H+ | cytosol | 2.7.1.20, 2.7.1.74 | k141_488_1 or k141_741_14 | -
5'-nucleotidase (dGMP) | DGMP + H2O → Deoxyguanosine + Phosphate | periplasm | 3.1.3.5, 3.1.3.89 | k141_135_11 | -
Nucleoside-triphosphatase (GTP) | GTP + H2O → GDP + H+ + Phosphate | cytosol | 3.6.1.15, 3.6.1.5, 3.6.5.1, 3.6.5.2, 3.6.5.3, 3.6.5.4, 3.6.5.5, 3.6.5.6 | k141_308_24 or k141_461_4 or k141_467_1 or k141_720_1 or k141_93_4 or (k141_354_2 and k141_467_1 and k141_750_8 and k141_891_11) | -
Nucleoside triphosphate pyrophosphorylase (gtp) | GTP + H2O → GMP + H+ + Diphosphate | cytosol | 3.6.1.-, 3.6.1.8, 3.6.1.9 | k141_648_5 or k141_662_1 | -
Nucleoside triphosphate pyrophosphorylase (atp) | ATP + H2O → AMP + H+ + Diphosphate | cytosol | 3.6.1.8, 3.6.1.9 | k141_662_1 | -
Nucleoside triphosphate tripolyhydrolase | GTP + H2O → Guanosine + Inorganic triphosphate | cytosol | - | k141_445_2 | -
Pyruvate kinase(2) | H+ + Phosphoenolpyruvate + UDP → Pyruvate + UTP | cytosol | 2.7.1.40 | k141_179_7 | -
Pyruvate kinase(3) | GDP + H+ + Phosphoenolpyruvate → GTP + Pyruvate | cytosol | 2.7.1.40 | k141_179_7 | -
Ribonucleoside-diphosphate reductase (ADP) | ADP + Reduced thioredoxin → DADP + H2O + Oxidized thioredoxin | cytosol | 1.17.4.1 | k141_287_17 or k141_314_1 or k141_463_31 or k141_904_8 | -
Deoxyadenylate kinase | ATP + DAMP ⇌ ADP + DADP | cytosol | 2.7.4.11, 2.7.4.13, 2.7.4.3 | k141_741_14 | -
Nucleoside-diphosphate kinase (ATP:dADP) | ATP + DADP ⇌ ADP + DATP | cytosol | 2.7.4.6 | k141_370_20 or k141_741_14 | -
DATP amine hydrolysis (spontaneous) | DATP + H2O + H+ → DITP(4-) + Ammonium | cytosol | - | none (spontaneous) | -
Nucleoside-triphosphatase (dITP) | DITP(4-) + H2O → DIDP; 2'-deoxyinosine-5'-diphosphate(3-) + H+ + Phosphate | cytosol | - | k141_891_11 | -
Nucleoside triphosphate pyrophosphorylase (ditp) | DITP(4-) + H2O → DIMP C10H12N4O7P + H+ + Diphosphate | cytosol | 3.6.1.-, 3.6.1.66 | k141_662_1 or k141_891_11 | -
5'-nucleotidase (dIMP) | DIMP C10H12N4O7P + H2O → Deoxyinosine + Phosphate | cytosol | - | k141_423_4 | -
Nucleoside triphosphate pyrophosphorylase (datp) | DATP + H2O → DAMP + H+ + Diphosphate | cytosol | 3.6.1.19, 3.6.1.9 | k141_662_1 | -
5'-nucleotidase (dAMP) | DAMP + H2O → Deoxyadenosine + Phosphate | cytosol | 3.1.3.5, 3.1.3.89 | k141_135_11 or k141_423_4 | -
Deoxyadenosine deaminase | Deoxyadenosine + H2O + H+ → Deoxyinosine + Ammonium | cytosol | 3.5.4.4 | k141_735_5 | -
Ribonucleoside-diphosphate reductase (GDP) | GDP + Reduced thioredoxin → DGDP + H2O + Oxidized thioredoxin | cytosol | 1.17.4.1 | k141_287_17 or k141_314_1 or k141_463_31 or k141_904_8 | -
Deoxyguanylate kinase (dGMP:ATP) | ATP + DGMP ⇌ ADP + DGDP | cytosol | 2.7.4.12, 2.7.4.13, 2.7.4.8 | k141_746_10 | -
Nucleoside-diphosphate kinase (ATP:dGDP) | ATP + DGDP ⇌ ADP + DGTP | cytosol | 2.7.4.6 | k141_370_20 or k141_741_14 | -
Nucleoside triphosphate pyrophosphorylase (dgtp) | DGTP + H2O → DGMP + H+ + Diphosphate | cytosol | 3.6.1.-, 3.6.1.19, 3.6.1.9 | k141_648_5 or k141_662_1 | -
5'-nucleotidase (dGMP) | DGMP + H2O → Deoxyguanosine + Phosphate | cytosol | 3.1.3.5, 3.1.3.89 | k141_135_11 or k141_423_4 | -
Nucleoside triphosphate tripolyhydrolase | DGTP + H2O → Deoxyguanosine + Inorganic triphosphate | cytosol | 3.1.5.1 | k141_445_2 | -
Ribonucleoside-diphosphate reductase (UDP) | Reduced thioredoxin + UDP → DUDP + H2O + Oxidized thioredoxin | cytosol | 1.17.4.1 | k141_287_17 or k141_314_1 or k141_463_31 or k141_904_8 | -
Ribonucleoside triphosphate reductase  ATP | ATP + Reduced thioredoxin → DATP + H2O + Oxidized thioredoxin | cytosol | 1.17.4.2 | k141_287_17 or k141_746_21 or (k141_746_20 and k141_746_21) | -
Ribonucleoside-triphosphate reductase (ATP) (flavodoxin) | ATP + Flavodoxin (reduced) - obsolete → DATP + Flavodoxin (oxidized) - obsolete + H2O | cytosol | - | k141_746_21 or (k141_420_1 and k141_746_21) or (k141_746_21 and k141_932_10) | -
Ribonucleoside triphosphate reductase  GTP | GTP + Reduced thioredoxin → DGTP + H2O + Oxidized thioredoxin | cytosol | 1.17.4.2 | k141_287_17 or k141_746_21 or (k141_746_20 and k141_746_21) | -
Ribonucleoside-triphosphate reductase (GTP) (flavodoxin) | Flavodoxin (reduced) - obsolete + GTP → DGTP + Flavodoxin (oxidized) - obsolete + H2O | cytosol | - | k141_746_21 or (k141_420_1 and k141_746_21) or (k141_746_21 and k141_932_10) | -

Genes: k141_891_3, k141_423_4, k141_735_5, k141_741_14, k141_488_1, k141_648_5, k141_69_3, k141_710_54, k141_741_13, k141_839_4, k141_170_2, k141_405_6, k141_609_1, k141_257_1, k141_875_27, k141_384_3, k141_476_10, k141_674_3, k141_746_10, k141_24_2, k141_6_6, k141_787_2, k141_807_10, k141_932_3, k141_384_5, k141_681_9, k141_672_5, k141_794_1, k141_445_1, k141_662_1, k141_212_1, k141_747_33, k141_370_20, k141_746_9, k141_135_11, k141_720_1, k141_891_11, k141_308_24, k141_461_4, k141_467_1, k141_93_4, k141_354_2, k141_750_8, k141_835_6, k141_821_6, k141_445_2, k141_545_16, k141_179_7, k141_287_17, k141_314_1, k141_463_31, k141_904_8, k141_746_21, k141_746_20, k141_420_1, k141_932_10, k141_593_3, k141_735_13, k141_386_10